Lactobacillus paraplantarum L-ZS9 (Tjmoutinho/Lactobacillus): Riboflavin metabolism
Organism: Lactiplantibacillus paraplantarum
8 reactions and 6 genes.
The model file names no subsystems; reactions are grouped by the subsystem or pathway that their identifiers have in BiGG, VMH, KEGG or MetaCyc, so a group may be only a fragment of its pathway.

- D-Ribulose5-phosphate → Formate + H+ + 3-4-dihydroxy-2-butanone4-phosphate in the cytosol. D-ribulose 5-phosphate formate-lyase (L-3,4-dihydroxybutan-2-one 4-phosphate-forming) (EC 4.1.99.12), encoded by 60520_._3_._peg_._887 and 60520_._3_._peg_._887.
- 4--1-D-Ribitylamino-5-aminouracil + 3-4-dihydroxy-2-butanone4-phosphate ⇌ 2 H2O + Phosphate + H+ + 6-7-Dimethyl-8--1-D-ribityllumazine in the cytosol. 5-amino-6-(D-ribitylamino)uracil butanedionetransferase (EC 2.5.1.78), encoded by 60520_._3_._peg_._888.
- H+ + 2 6-7-Dimethyl-8--1-D-ribityllumazine → Riboflavin + 4--1-D-Ribitylamino-5-aminouracil in the cytosol. 6,7-Dimethyl-8-(1-D-ribityl)lumazine:6,7-dimethyl-8-(1-D-ribityl)lumazine 2,3-butanediyltransferase (EC 2.5.1.9), encoded by 60520_._3_._peg_._886.
- ATP + Riboflavin ⇌ ADP + FMN + H+ in the cytosol. ATP:riboflavin 5'-phosphotransferase (EC 2.7.1.26), encoded by (60520_._3_._peg_._1595 or 60520_._3_._peg_._985) and (60520_._3_._peg_._1595 or 60520_._3_._peg_._985).
- ATP + FMN → PPi + FAD in the cytosol. ATP:FMN adenylyltransferase (EC 2.7.7.2), encoded by (60520_._3_._peg_._1595 or 60520_._3_._peg_._985) and (60520_._3_._peg_._1595 or 60520_._3_._peg_._985).
- 3 H2O + GTP → PPi + Formate + 3 H+ + 2,5-Diamino-6-(5'-phosphoribosylamino)-4-pyrimidineone in the cytosol. GTP 7,8-8,9-dihydrolase (diphosphate-forming) (EC 3.5.4.25), encoded by 60520_._3_._peg_._887.
- H2O + H+ + 2,5-Diamino-6-(5'-phosphoribosylamino)-4-pyrimidineone → NH3 + 5-Amino-6--5-phosphoribosylaminouracil in the cytosol. 2,5-Diamino-6-hydroxy-4-(5-phosphoribosylamino)-pyrimidine 2-aminohydrolase (EC 3.5.4.26), encoded by 60520_._3_._peg_._885 and 60520_._3_._peg_._885.
- NADP + 5-Amino-6--5-phosphoribitylaminouracil ⇌ NADPH + H+ + 5-Amino-6--5-phosphoribosylaminouracil in the cytosol. 5-amino-6-(5-phosphoribitylamino)uracil:NADP+ 1'-oxidoreductase (EC 1.1.1.193), encoded by 60520_._3_._peg_._885 or 60520_._3_._peg_._885.

Genes: 60520_._3_._peg_._887, 60520_._3_._peg_._1595, 60520_._3_._peg_._985, 60520_._3_._peg_._888, 60520_._3_._peg_._886, 60520_._3_._peg_._885